EC_HMR_wBiomass (SysBioChalmers/EnzymeConstrained_humanModels): Transport (part 57 of 102)
Organism: Homo sapiens
22879 reactions.
The model file names no subsystems; reactions are grouped by the subsystem or pathway that their identifiers have in BiGG, VMH, KEGG or MetaCyc, so a group may be only a fragment of its pathway.

12998. (No1) (HMR_7530No1)
   1.56318e-07 prot_P10619 [peroxisome] + pmet_HMR_7530 [lysosome] → chondroitin sulfate C (GalNAc6S-GlcA), degradation product 4 [lysosome] + sulfate [lysosome]

12999. (No2) (HMR_7530No2)
   7.51984e-05 prot_P34059 [peroxisome] + pmet_HMR_7530 [lysosome] → chondroitin sulfate C (GalNAc6S-GlcA), degradation product 4 [lysosome] + sulfate [lysosome]

13000. (No3) (HMR_7530No3)
   8.76225e-06 prot_P16278 [peroxisome] + pmet_HMR_7530 [lysosome] → chondroitin sulfate C (GalNAc6S-GlcA), degradation product 4 [lysosome] + sulfate [lysosome]

13001. (No4) (HMR_7530No4)
   1.20773e-05 prot_Q99519 [peroxisome] + pmet_HMR_7530 [lysosome] → chondroitin sulfate C (GalNAc6S-GlcA), degradation product 4 [lysosome] + sulfate [lysosome]

13002. (No1) (HMR_7531No1)
   6.29786e-07 prot_P07686 [peroxisome] + pmet_HMR_7531 [lysosome] → chondroitin sulfate C (GalNAc6S-GlcA), degradation product 5 [lysosome] + N-acetylgalactosamine [lysosome] + sulfate [lysosome]

13003. (No2) (HMR_7531No2)
   6.29786e-07 prot_Q8WVB3 [peroxisome] + pmet_HMR_7531 [lysosome] → chondroitin sulfate C (GalNAc6S-GlcA), degradation product 5 [lysosome] + N-acetylgalactosamine [lysosome] + sulfate [lysosome]

13004. (No3) (HMR_7531No3)
   6.29786e-07 prot_P06865 [peroxisome] + pmet_HMR_7531 [lysosome] → chondroitin sulfate C (GalNAc6S-GlcA), degradation product 5 [lysosome] + N-acetylgalactosamine [lysosome] + sulfate [lysosome]

13005. (No1) (HMR_7532No1)
   6.29786e-07 prot_P07686 [peroxisome] + pmet_HMR_7532 [lysosome] → chondroitin sulfate C (GalNAc6S-GlcA), degradation product 5 [lysosome] + N-acetylgalactosamine [lysosome]

13006. (No2) (HMR_7532No2)
   6.29786e-07 prot_Q8WVB3 [peroxisome] + pmet_HMR_7532 [lysosome] → chondroitin sulfate C (GalNAc6S-GlcA), degradation product 5 [lysosome] + N-acetylgalactosamine [lysosome]

13007. (No3) (HMR_7532No3)
   6.29786e-07 prot_P06865 [peroxisome] + pmet_HMR_7532 [lysosome] → chondroitin sulfate C (GalNAc6S-GlcA), degradation product 5 [lysosome] + N-acetylgalactosamine [lysosome]

13008. (No1) (HMR_7542No1)
   1.56318e-07 prot_P10619 [peroxisome] + pmet_HMR_7542 [lysosome] → chondroitin sulfate D (GlcNAc6S-GlcA2S), degradation product 1 [lysosome] + sulfate [lysosome]

13009. (No2) (HMR_7542No2)
   7.51984e-05 prot_P34059 [peroxisome] + pmet_HMR_7542 [lysosome] → chondroitin sulfate D (GlcNAc6S-GlcA2S), degradation product 1 [lysosome] + sulfate [lysosome]

13010. (No3) (HMR_7542No3)
   8.76225e-06 prot_P16278 [peroxisome] + pmet_HMR_7542 [lysosome] → chondroitin sulfate D (GlcNAc6S-GlcA2S), degradation product 1 [lysosome] + sulfate [lysosome]

13011. (No4) (HMR_7542No4)
   1.20773e-05 prot_Q99519 [peroxisome] + pmet_HMR_7542 [lysosome] → chondroitin sulfate D (GlcNAc6S-GlcA2S), degradation product 1 [lysosome] + sulfate [lysosome]

13012. (No1) (HMR_7543No1)
   6.29786e-07 prot_P07686 [peroxisome] + pmet_HMR_7543 [lysosome] → chondroitin sulfate D (GlcNAc6S-GlcA2S), degradation product 2 [lysosome] + N-acetylgalactosamine [lysosome] + sulfate [lysosome]

13013. (No2) (HMR_7543No2)
   6.29786e-07 prot_Q8WVB3 [peroxisome] + pmet_HMR_7543 [lysosome] → chondroitin sulfate D (GlcNAc6S-GlcA2S), degradation product 2 [lysosome] + N-acetylgalactosamine [lysosome] + sulfate [lysosome]

13014. (No3) (HMR_7543No3)
   6.29786e-07 prot_P06865 [peroxisome] + pmet_HMR_7543 [lysosome] → chondroitin sulfate D (GlcNAc6S-GlcA2S), degradation product 2 [lysosome] + N-acetylgalactosamine [lysosome] + sulfate [lysosome]

13015. (No1) (HMR_7544No1)
   6.29786e-07 prot_P07686 [peroxisome] + pmet_HMR_7544 [lysosome] → chondroitin sulfate D (GlcNAc6S-GlcA2S), degradation product 2 [lysosome] + N-acetylgalactosamine [lysosome]

13016. (No2) (HMR_7544No2)
   6.29786e-07 prot_Q8WVB3 [peroxisome] + pmet_HMR_7544 [lysosome] → chondroitin sulfate D (GlcNAc6S-GlcA2S), degradation product 2 [lysosome] + N-acetylgalactosamine [lysosome]

13017. (No3) (HMR_7544No3)
   6.29786e-07 prot_P06865 [peroxisome] + pmet_HMR_7544 [lysosome] → chondroitin sulfate D (GlcNAc6S-GlcA2S), degradation product 2 [lysosome] + N-acetylgalactosamine [lysosome]

13018. (No1) (HMR_7546No1)
   1.00644e-06 prot_Q9UEF7 [peroxisome] + pmet_HMR_7546 [lysosome] → chondroitin sulfate D (GlcNAc6S-GlcA2S), degradation product 4 [lysosome] + glucuronate [lysosome]

13019. (No2) (HMR_7546No2)
   1.00644e-06 prot_P08236 [peroxisome] + pmet_HMR_7546 [lysosome] → chondroitin sulfate D (GlcNAc6S-GlcA2S), degradation product 4 [lysosome] + glucuronate [lysosome]

13020. (No1) (HMR_7547No1)
   1.56318e-07 prot_P10619 [peroxisome] + pmet_HMR_7547 [lysosome] → chondroitin sulfate D (GlcNAc6S-GlcA2S), degradation product 5 [lysosome] + sulfate [lysosome]

13021. (No2) (HMR_7547No2)
   7.51984e-05 prot_P34059 [peroxisome] + pmet_HMR_7547 [lysosome] → chondroitin sulfate D (GlcNAc6S-GlcA2S), degradation product 5 [lysosome] + sulfate [lysosome]

13022. (No3) (HMR_7547No3)
   8.76225e-06 prot_P16278 [peroxisome] + pmet_HMR_7547 [lysosome] → chondroitin sulfate D (GlcNAc6S-GlcA2S), degradation product 5 [lysosome] + sulfate [lysosome]

13023. (No4) (HMR_7547No4)
   1.20773e-05 prot_Q99519 [peroxisome] + pmet_HMR_7547 [lysosome] → chondroitin sulfate D (GlcNAc6S-GlcA2S), degradation product 5 [lysosome] + sulfate [lysosome]

13024. (No1) (HMR_7548No1)
   6.29786e-07 prot_P07686 [peroxisome] + pmet_HMR_7548 [lysosome] → chondroitin sulfate D (GlcNAc6S-GlcA2S), degradation product 6 [lysosome] + N-acetylgalactosamine [lysosome] + sulfate [lysosome]

13025. (No2) (HMR_7548No2)
   6.29786e-07 prot_Q8WVB3 [peroxisome] + pmet_HMR_7548 [lysosome] → chondroitin sulfate D (GlcNAc6S-GlcA2S), degradation product 6 [lysosome] + N-acetylgalactosamine [lysosome] + sulfate [lysosome]

13026. (No3) (HMR_7548No3)
   6.29786e-07 prot_P06865 [peroxisome] + pmet_HMR_7548 [lysosome] → chondroitin sulfate D (GlcNAc6S-GlcA2S), degradation product 6 [lysosome] + N-acetylgalactosamine [lysosome] + sulfate [lysosome]

13027. (No1) (HMR_7549No1)
   6.29786e-07 prot_P07686 [peroxisome] + pmet_HMR_7549 [lysosome] → chondroitin sulfate D (GlcNAc6S-GlcA2S), degradation product 6 [lysosome] + N-acetylgalactosamine [lysosome]

13028. (No2) (HMR_7549No2)
   6.29786e-07 prot_Q8WVB3 [peroxisome] + pmet_HMR_7549 [lysosome] → chondroitin sulfate D (GlcNAc6S-GlcA2S), degradation product 6 [lysosome] + N-acetylgalactosamine [lysosome]

13029. (No3) (HMR_7549No3)
   6.29786e-07 prot_P06865 [peroxisome] + pmet_HMR_7549 [lysosome] → chondroitin sulfate D (GlcNAc6S-GlcA2S), degradation product 6 [lysosome] + N-acetylgalactosamine [lysosome]

13030. (No1) (HMR_7558No1)
   chondroitin sulfate E (GalNAc4,6diS-GlcA), free chain [lysosome] + H2O [lysosome] + 2.16004e-06 prot_P15848 [peroxisome] → chondroitin sulfate E (GalNAc4,6diS-GlcA), degradation product 1 [lysosome] + sulfate [lysosome]

13031. (No1) (HMR_7559No1)
   6.29786e-07 prot_P07686 [peroxisome] + pmet_HMR_7559 [lysosome] → chondroitin sulfate E (GalNAc4,6diS-GlcA), degradation product 3 [lysosome] + N-acetylgalactosamine [lysosome] + 2 sulfate [lysosome]

13032. (No2) (HMR_7559No2)
   3.29569e-06 prot_Q12891 [peroxisome] + pmet_HMR_7559 [lysosome] → chondroitin sulfate E (GalNAc4,6diS-GlcA), degradation product 3 [lysosome] + N-acetylgalactosamine [lysosome] + 2 sulfate [lysosome]

13033. (No3) (HMR_7559No3)
   3.29569e-06 prot_Q2M3T9 [peroxisome] + pmet_HMR_7559 [lysosome] → chondroitin sulfate E (GalNAc4,6diS-GlcA), degradation product 3 [lysosome] + N-acetylgalactosamine [lysosome] + 2 sulfate [lysosome]

13034. (No4) (HMR_7559No4)
   3.29569e-06 prot_P38567 [peroxisome] + pmet_HMR_7559 [lysosome] → chondroitin sulfate E (GalNAc4,6diS-GlcA), degradation product 3 [lysosome] + N-acetylgalactosamine [lysosome] + 2 sulfate [lysosome]

13035. (No5) (HMR_7559No5)
   3.29569e-06 prot_Q12794 [peroxisome] + pmet_HMR_7559 [lysosome] → chondroitin sulfate E (GalNAc4,6diS-GlcA), degradation product 3 [lysosome] + N-acetylgalactosamine [lysosome] + 2 sulfate [lysosome]

13036. (No6) (HMR_7559No6)
   6.29786e-07 prot_Q8WVB3 [peroxisome] + pmet_HMR_7559 [lysosome] → chondroitin sulfate E (GalNAc4,6diS-GlcA), degradation product 3 [lysosome] + N-acetylgalactosamine [lysosome] + 2 sulfate [lysosome]

13037. (No7) (HMR_7559No7)
   6.29786e-07 prot_P06865 [peroxisome] + pmet_HMR_7559 [lysosome] → chondroitin sulfate E (GalNAc4,6diS-GlcA), degradation product 3 [lysosome] + N-acetylgalactosamine [lysosome] + 2 sulfate [lysosome]

13038. (No1) (HMR_7560No1)
   1.56318e-07 prot_P10619 [peroxisome] + pmet_HMR_7560 [lysosome] → chondroitin sulfate E (GalNAc4,6diS-GlcA), degradation product 2 [lysosome] + sulfate [lysosome]

13039. (No2) (HMR_7560No2)
   7.51984e-05 prot_P34059 [peroxisome] + pmet_HMR_7560 [lysosome] → chondroitin sulfate E (GalNAc4,6diS-GlcA), degradation product 2 [lysosome] + sulfate [lysosome]

13040. (No3) (HMR_7560No3)
   8.76225e-06 prot_P16278 [peroxisome] + pmet_HMR_7560 [lysosome] → chondroitin sulfate E (GalNAc4,6diS-GlcA), degradation product 2 [lysosome] + sulfate [lysosome]

13041. (No4) (HMR_7560No4)
   1.20773e-05 prot_Q99519 [peroxisome] + pmet_HMR_7560 [lysosome] → chondroitin sulfate E (GalNAc4,6diS-GlcA), degradation product 2 [lysosome] + sulfate [lysosome]

13042. (No1) (HMR_7561No1)
   6.29786e-07 prot_P07686 [peroxisome] + pmet_HMR_7561 [lysosome] → chondroitin sulfate E (GalNAc4,6diS-GlcA), degradation product 3 [lysosome] + N-acetylgalactosamine [lysosome]

13043. (No2) (HMR_7561No2)
   6.29786e-07 prot_Q8WVB3 [peroxisome] + pmet_HMR_7561 [lysosome] → chondroitin sulfate E (GalNAc4,6diS-GlcA), degradation product 3 [lysosome] + N-acetylgalactosamine [lysosome]

13044. (No3) (HMR_7561No3)
   6.29786e-07 prot_P06865 [peroxisome] + pmet_HMR_7561 [lysosome] → chondroitin sulfate E (GalNAc4,6diS-GlcA), degradation product 3 [lysosome] + N-acetylgalactosamine [lysosome]

13045. (No1) (HMR_7562No1)
   1.00644e-06 prot_Q9UEF7 [peroxisome] + pmet_HMR_7562 [lysosome] → chondroitin sulfate E (GalNAc4,6diS-GlcA), degradation product 4 [lysosome] + glucuronate [lysosome]

13046. (No1) (HMR_7564No1)
   chondroitin sulfate E (GalNAc4,6diS-GlcA), degradation product 4 [lysosome] + H2O [lysosome] + 2.16004e-06 prot_P15848 [peroxisome] → chondroitin sulfate E (GalNAc4,6diS-GlcA), degradation product 5 [lysosome] + sulfate [lysosome]

13047. (No2) (HMR_7562No2)
   1.00644e-06 prot_P08236 [peroxisome] + pmet_HMR_7562 [lysosome] → chondroitin sulfate E (GalNAc4,6diS-GlcA), degradation product 4 [lysosome] + glucuronate [lysosome]

13048. (No1) (HMR_7563No1)
   6.29786e-07 prot_P07686 [peroxisome] + pmet_HMR_7563 [lysosome] → chondroitin sulfate E (GalNAc4,6diS-GlcA), degradation product 7 [lysosome] + N-acetylgalactosamine [lysosome] + 2 sulfate [lysosome]

13049. (No2) (HMR_7563No2)
   6.29786e-07 prot_Q8WVB3 [peroxisome] + pmet_HMR_7563 [lysosome] → chondroitin sulfate E (GalNAc4,6diS-GlcA), degradation product 7 [lysosome] + N-acetylgalactosamine [lysosome] + 2 sulfate [lysosome]

13050. (No3) (HMR_7563No3)
   6.29786e-07 prot_P06865 [peroxisome] + pmet_HMR_7563 [lysosome] → chondroitin sulfate E (GalNAc4,6diS-GlcA), degradation product 7 [lysosome] + N-acetylgalactosamine [lysosome] + 2 sulfate [lysosome]

13051. (No1) (HMR_7565No1)
   1.56318e-07 prot_P10619 [peroxisome] + pmet_HMR_7565 [lysosome] → chondroitin sulfate E (GalNAc4,6diS-GlcA), degradation product 6 [lysosome] + sulfate [lysosome]

13052. (No2) (HMR_7565No2)
   3.29569e-06 prot_Q12891 [peroxisome] + pmet_HMR_7565 [lysosome] → chondroitin sulfate E (GalNAc4,6diS-GlcA), degradation product 6 [lysosome] + sulfate [lysosome]

13053. (No3) (HMR_7565No3)
   3.29569e-06 prot_Q2M3T9 [peroxisome] + pmet_HMR_7565 [lysosome] → chondroitin sulfate E (GalNAc4,6diS-GlcA), degradation product 6 [lysosome] + sulfate [lysosome]

13054. (No4) (HMR_7565No4)
   3.29569e-06 prot_P38567 [peroxisome] + pmet_HMR_7565 [lysosome] → chondroitin sulfate E (GalNAc4,6diS-GlcA), degradation product 6 [lysosome] + sulfate [lysosome]

13055. (No5) (HMR_7565No5)
   3.29569e-06 prot_Q12794 [peroxisome] + pmet_HMR_7565 [lysosome] → chondroitin sulfate E (GalNAc4,6diS-GlcA), degradation product 6 [lysosome] + sulfate [lysosome]

13056. (No6) (HMR_7565No6)
   7.51984e-05 prot_P34059 [peroxisome] + pmet_HMR_7565 [lysosome] → chondroitin sulfate E (GalNAc4,6diS-GlcA), degradation product 6 [lysosome] + sulfate [lysosome]

13057. (No7) (HMR_7565No7)
   8.76225e-06 prot_P16278 [peroxisome] + pmet_HMR_7565 [lysosome] → chondroitin sulfate E (GalNAc4,6diS-GlcA), degradation product 6 [lysosome] + sulfate [lysosome]

13058. (No1) (HMR_7566No1)
   6.29786e-07 prot_P07686 [peroxisome] + pmet_HMR_7566 [lysosome] → chondroitin sulfate E (GalNAc4,6diS-GlcA), degradation product 7 [lysosome] + N-acetylgalactosamine [lysosome]

13059. (No2) (HMR_7566No2)
   6.29786e-07 prot_Q8WVB3 [peroxisome] + pmet_HMR_7566 [lysosome] → chondroitin sulfate E (GalNAc4,6diS-GlcA), degradation product 7 [lysosome] + N-acetylgalactosamine [lysosome]

13060. (No3) (HMR_7566No3)
   6.29786e-07 prot_P06865 [peroxisome] + pmet_HMR_7566 [lysosome] → chondroitin sulfate E (GalNAc4,6diS-GlcA), degradation product 7 [lysosome] + N-acetylgalactosamine [lysosome]

13061. (No1) (HMR_7225No1)
   pmet_HMR_7225 [lysosome] + 7.93651e-05 prot_Q8WWQ2 [peroxisome] → L-serine [lysosome] + heparan sulfate, free chain [lysosome]

13062. (No1) (HMR_7226No1)
   H2O [lysosome] + heparan sulfate, free chain [lysosome] + 0.000218581 prot_P15586 [peroxisome] → heparan sulfate, degradation product 1 [lysosome] + sulfate [lysosome]

13063. (No1) (HMR_7227No1)
   H2O [lysosome] + heparan sulfate, degradation product 1 [lysosome] + 7.01459e-10 prot_P51688 [peroxisome] → heparan sulfate, degradation product 2 [lysosome] + sulfate [lysosome]

13064. (No2) (HMR_7225No2)
   pmet_HMR_7225 [lysosome] + 7.93651e-05 prot_Q9Y251 [peroxisome] → L-serine [lysosome] + heparan sulfate, free chain [lysosome]

13065. (No1) (HMR_7235No1)
   1.00644e-06 prot_Q9UEF7 [peroxisome] + pmet_HMR_7235 [lysosome] → glucuronate [lysosome] + heparan sulfate, degradation product 10 [lysosome]

13066. (No2) (HMR_7235No2)
   1.00644e-06 prot_P08236 [peroxisome] + pmet_HMR_7235 [lysosome] → glucuronate [lysosome] + heparan sulfate, degradation product 10 [lysosome]

13067. (No1) (HMR_7237No1)
   H2O [lysosome] + heparan sulfate, degradation product 11 [lysosome] + 0.000218581 prot_P15586 [peroxisome] → heparan sulfate, degradation product 12 [lysosome] + sulfate [lysosome]

13068. (No1) (HMR_7238No1)
   H2O [lysosome] + heparan sulfate, degradation product 12 [lysosome] + 7.01459e-10 prot_P51688 [peroxisome] → heparan sulfate, degradation product 13 [lysosome] + sulfate [lysosome]

13069. (No1) (HMR_7244No1)
   H2O [lysosome] + heparan sulfate, degradation product 18 [lysosome] + 7.01459e-10 prot_P51688 [peroxisome] → heparan sulfate, degradation product 19 [lysosome] + sulfate [lysosome]

13070. (No1) (HMR_7250No1)
   H2O [lysosome] + heparan sulfate, degradation product 24 [lysosome] + 0.000190664 prot_P54802 [peroxisome] → heparan sulfate, degradation product 25 [lysosome] + N-acetylglucosamine [lysosome]

13071. (No1) (HMR_7571No1)
   1.00644e-06 prot_Q9UEF7 [peroxisome] + pmet_HMR_7571 [lysosome] → glucuronate [lysosome] + hyaluronan degradation product 1 [lysosome]

13072. (No2) (HMR_7571No2)
   1.00644e-06 prot_P08236 [peroxisome] + pmet_HMR_7571 [lysosome] → glucuronate [lysosome] + hyaluronan degradation product 1 [lysosome]

13073. (No1) (HMR_7572No1)
   6.29786e-07 prot_P07686 [peroxisome] + pmet_HMR_7572 [lysosome] → hyaluronan biosynthesis, precursor 1 [lysosome] + N-acetylglucosamine [lysosome]

13074. (No1) (HMR_7573No1)
   2 H2O [lysosome] + hyaluronan biosynthesis, precursor 1 [lysosome] + 1.00644e-06 prot_P08236 [peroxisome] → glucuronate [lysosome] + N-acetylglucosamine [lysosome]

13075. (No2) (HMR_7572No2)
   6.29786e-07 prot_Q8WVB3 [peroxisome] + pmet_HMR_7572 [lysosome] → hyaluronan biosynthesis, precursor 1 [lysosome] + N-acetylglucosamine [lysosome]

13076. (No3) (HMR_7572No3)
   6.29786e-07 prot_P06865 [peroxisome] + pmet_HMR_7572 [lysosome] → hyaluronan biosynthesis, precursor 1 [lysosome] + N-acetylglucosamine [lysosome]

13077. (No1) (HMR_7335No1)
   8.68056e-06 prot_Q11206 [peroxisome] + pmet_HMR_7335 [Golgi apparatus] → CMP [Golgi apparatus] + keratan sulfate I biosynthesis, precursor 1 [Golgi apparatus]

13078. (No2) (HMR_7335No2)
   8.68056e-06 prot_Q11203 [peroxisome] + pmet_HMR_7335 [Golgi apparatus] → CMP [Golgi apparatus] + keratan sulfate I biosynthesis, precursor 1 [Golgi apparatus]

13079. (No1) (HMR_7336No1)
   0.000298686 prot_Q8NFL0 [peroxisome] + pmet_HMR_7336 [Golgi apparatus] → keratan sulfate I biosynthesis, precursor 2 [Golgi apparatus] + UDP [Golgi apparatus]

13080. (No2) (HMR_7336No2)
   0.136166 prot_Q9NY97 [peroxisome] + pmet_HMR_7336 [Golgi apparatus] → keratan sulfate I biosynthesis, precursor 2 [Golgi apparatus] + UDP [Golgi apparatus]

13081. (No3) (HMR_7336No3)
   0.000298686 prot_O43505 [peroxisome] + pmet_HMR_7336 [Golgi apparatus] → keratan sulfate I biosynthesis, precursor 2 [Golgi apparatus] + UDP [Golgi apparatus]

13082. (No4) (HMR_7336No4)
   0.000298686 prot_Q67FW5 [peroxisome] + pmet_HMR_7336 [Golgi apparatus] → keratan sulfate I biosynthesis, precursor 2 [Golgi apparatus] + UDP [Golgi apparatus]

13083. (No5) (HMR_7336No5)
   0.136166 prot_Q9C0J1 [peroxisome] + pmet_HMR_7336 [Golgi apparatus] → keratan sulfate I biosynthesis, precursor 2 [Golgi apparatus] + UDP [Golgi apparatus]

13084. (No6) (HMR_7336No6)
   6.29786 prot_Q9Y2A9 [peroxisome] + pmet_HMR_7336 [Golgi apparatus] → keratan sulfate I biosynthesis, precursor 2 [Golgi apparatus] + UDP [Golgi apparatus]

13085. (No1) (HMR_7337No1)
   5.46162e-08 prot_P15291 [peroxisome] + pmet_HMR_7337 [Golgi apparatus] → keratan sulfate I biosynthesis, precursor 3 [Golgi apparatus] + UDP [Golgi apparatus]

13086. (No2) (HMR_7337No2)
   5.46162e-08 prot_O60909 [peroxisome] + pmet_HMR_7337 [Golgi apparatus] → keratan sulfate I biosynthesis, precursor 3 [Golgi apparatus] + UDP [Golgi apparatus]

13087. (No3) (HMR_7337No3)
   5.46162e-08 prot_O43286 [peroxisome] + pmet_HMR_7337 [Golgi apparatus] → keratan sulfate I biosynthesis, precursor 3 [Golgi apparatus] + UDP [Golgi apparatus]

13088. (No4) (HMR_7337No4)
   5.46162e-08 prot_O60512 [peroxisome] + pmet_HMR_7337 [Golgi apparatus] → keratan sulfate I biosynthesis, precursor 3 [Golgi apparatus] + UDP [Golgi apparatus]

13089. (No1) (HMR_7338No1)
   0.000298686 prot_Q8NFL0 [peroxisome] + pmet_HMR_7338 [Golgi apparatus] → keratan sulfate I biosynthesis, precursor 4 [Golgi apparatus] + UDP [Golgi apparatus]

13090. (No2) (HMR_7338No2)
   0.136166 prot_Q9NY97 [peroxisome] + pmet_HMR_7338 [Golgi apparatus] → keratan sulfate I biosynthesis, precursor 4 [Golgi apparatus] + UDP [Golgi apparatus]

13091. (No3) (HMR_7338No3)
   0.000298686 prot_O43505 [peroxisome] + pmet_HMR_7338 [Golgi apparatus] → keratan sulfate I biosynthesis, precursor 4 [Golgi apparatus] + UDP [Golgi apparatus]

13092. (No4) (HMR_7338No4)
   0.000298686 prot_Q67FW5 [peroxisome] + pmet_HMR_7338 [Golgi apparatus] → keratan sulfate I biosynthesis, precursor 4 [Golgi apparatus] + UDP [Golgi apparatus]

13093. (No5) (HMR_7338No5)
   0.136166 prot_Q9C0J1 [peroxisome] + pmet_HMR_7338 [Golgi apparatus] → keratan sulfate I biosynthesis, precursor 4 [Golgi apparatus] + UDP [Golgi apparatus]

13094. (No6) (HMR_7338No6)
   6.29786 prot_Q9Y2A9 [peroxisome] + pmet_HMR_7338 [Golgi apparatus] → keratan sulfate I biosynthesis, precursor 4 [Golgi apparatus] + UDP [Golgi apparatus]

13095. (No1) (HMR_7339No1)
   0.000534188 prot_Q9GZS9 [peroxisome] + pmet_HMR_7339 [Golgi apparatus] → keratan sulfate I biosynthesis, precursor 5 [Golgi apparatus] + PAP [Golgi apparatus]

13096. (No2) (HMR_7339No2)
   0.000534188 prot_Q8NCG5 [peroxisome] + pmet_HMR_7339 [Golgi apparatus] → keratan sulfate I biosynthesis, precursor 5 [Golgi apparatus] + PAP [Golgi apparatus]

13097. (No3) (HMR_7339No3)
   0.000534188 prot_Q9Y4C5 [peroxisome] + pmet_HMR_7339 [Golgi apparatus] → keratan sulfate I biosynthesis, precursor 5 [Golgi apparatus] + PAP [Golgi apparatus]

13098. (No4) (HMR_7339No4)
   0.000534188 prot_Q9GZX3 [peroxisome] + pmet_HMR_7339 [Golgi apparatus] → keratan sulfate I biosynthesis, precursor 5 [Golgi apparatus] + PAP [Golgi apparatus]

13099. (No1) (HMR_7340No1)
   5.46162e-08 prot_P15291 [peroxisome] + pmet_HMR_7340 [Golgi apparatus] → keratan sulfate I biosynthesis, precursor 6 [Golgi apparatus] + UDP [Golgi apparatus]

13100. (No2) (HMR_7340No2)
   5.46162e-08 prot_O60909 [peroxisome] + pmet_HMR_7340 [Golgi apparatus] → keratan sulfate I biosynthesis, precursor 6 [Golgi apparatus] + UDP [Golgi apparatus]

13101. (No3) (HMR_7340No3)
   5.46162e-08 prot_O43286 [peroxisome] + pmet_HMR_7340 [Golgi apparatus] → keratan sulfate I biosynthesis, precursor 6 [Golgi apparatus] + UDP [Golgi apparatus]

13102. (No4) (HMR_7340No4)
   5.46162e-08 prot_O60512 [peroxisome] + pmet_HMR_7340 [Golgi apparatus] → keratan sulfate I biosynthesis, precursor 6 [Golgi apparatus] + UDP [Golgi apparatus]

13103. (No1) (HMR_7341No1)
   0.000298686 prot_Q8NFL0 [peroxisome] + pmet_HMR_7341 [Golgi apparatus] → keratan sulfate I biosynthesis, precursor 7 [Golgi apparatus] + UDP [Golgi apparatus]

13104. (No2) (HMR_7341No2)
   0.136166 prot_Q9NY97 [peroxisome] + pmet_HMR_7341 [Golgi apparatus] → keratan sulfate I biosynthesis, precursor 7 [Golgi apparatus] + UDP [Golgi apparatus]

13105. (No3) (HMR_7341No3)
   0.000298686 prot_O43505 [peroxisome] + pmet_HMR_7341 [Golgi apparatus] → keratan sulfate I biosynthesis, precursor 7 [Golgi apparatus] + UDP [Golgi apparatus]

13106. (No4) (HMR_7341No4)
   0.000298686 prot_Q67FW5 [peroxisome] + pmet_HMR_7341 [Golgi apparatus] → keratan sulfate I biosynthesis, precursor 7 [Golgi apparatus] + UDP [Golgi apparatus]

13107. (No5) (HMR_7341No5)
   0.136166 prot_Q9C0J1 [peroxisome] + pmet_HMR_7341 [Golgi apparatus] → keratan sulfate I biosynthesis, precursor 7 [Golgi apparatus] + UDP [Golgi apparatus]

13108. (No6) (HMR_7341No6)
   6.29786 prot_Q9Y2A9 [peroxisome] + pmet_HMR_7341 [Golgi apparatus] → keratan sulfate I biosynthesis, precursor 7 [Golgi apparatus] + UDP [Golgi apparatus]

13109. (No1) (HMR_7342No1)
   0.000534188 prot_Q9GZS9 [peroxisome] + pmet_HMR_7342 [Golgi apparatus] → keratan sulfate I biosynthesis, precursor 8 [Golgi apparatus] + PAP [Golgi apparatus]

13110. (No2) (HMR_7342No2)
   0.000534188 prot_Q8NCG5 [peroxisome] + pmet_HMR_7342 [Golgi apparatus] → keratan sulfate I biosynthesis, precursor 8 [Golgi apparatus] + PAP [Golgi apparatus]

13111. (No3) (HMR_7342No3)
   0.000534188 prot_Q9Y4C5 [peroxisome] + pmet_HMR_7342 [Golgi apparatus] → keratan sulfate I biosynthesis, precursor 8 [Golgi apparatus] + PAP [Golgi apparatus]

13112. (No4) (HMR_7342No4)
   0.000534188 prot_Q9GZX3 [peroxisome] + pmet_HMR_7342 [Golgi apparatus] → keratan sulfate I biosynthesis, precursor 8 [Golgi apparatus] + PAP [Golgi apparatus]

13113. (No1) (HMR_7343No1)
   5.46162e-08 prot_P15291 [peroxisome] + pmet_HMR_7343 [Golgi apparatus] → keratan sulfate I biosynthesis, precursor 9 [Golgi apparatus] + UDP [Golgi apparatus]

13114. (No2) (HMR_7343No2)
   5.46162e-08 prot_O60909 [peroxisome] + pmet_HMR_7343 [Golgi apparatus] → keratan sulfate I biosynthesis, precursor 9 [Golgi apparatus] + UDP [Golgi apparatus]

13115. (No3) (HMR_7343No3)
   5.46162e-08 prot_O43286 [peroxisome] + pmet_HMR_7343 [Golgi apparatus] → keratan sulfate I biosynthesis, precursor 9 [Golgi apparatus] + UDP [Golgi apparatus]

13116. (No4) (HMR_7343No4)
   5.46162e-08 prot_O60512 [peroxisome] + pmet_HMR_7343 [Golgi apparatus] → keratan sulfate I biosynthesis, precursor 9 [Golgi apparatus] + UDP [Golgi apparatus]

13117. (No1) (HMR_7344No1)
   0.000298686 prot_Q8NFL0 [peroxisome] + pmet_HMR_7344 [Golgi apparatus] → keratan sulfate I biosynthesis, precursor 10 [Golgi apparatus] + UDP [Golgi apparatus]

13118. (No2) (HMR_7344No2)
   0.136166 prot_Q9NY97 [peroxisome] + pmet_HMR_7344 [Golgi apparatus] → keratan sulfate I biosynthesis, precursor 10 [Golgi apparatus] + UDP [Golgi apparatus]

13119. (No3) (HMR_7344No3)
   0.000298686 prot_O43505 [peroxisome] + pmet_HMR_7344 [Golgi apparatus] → keratan sulfate I biosynthesis, precursor 10 [Golgi apparatus] + UDP [Golgi apparatus]

13120. (No4) (HMR_7344No4)
   0.000298686 prot_Q67FW5 [peroxisome] + pmet_HMR_7344 [Golgi apparatus] → keratan sulfate I biosynthesis, precursor 10 [Golgi apparatus] + UDP [Golgi apparatus]

13121. (No5) (HMR_7344No5)
   0.136166 prot_Q9C0J1 [peroxisome] + pmet_HMR_7344 [Golgi apparatus] → keratan sulfate I biosynthesis, precursor 10 [Golgi apparatus] + UDP [Golgi apparatus]

13122. (No6) (HMR_7344No6)
   6.29786 prot_Q9Y2A9 [peroxisome] + pmet_HMR_7344 [Golgi apparatus] → keratan sulfate I biosynthesis, precursor 10 [Golgi apparatus] + UDP [Golgi apparatus]

13123. (No1) (HMR_7345No1)
   0.000534188 prot_Q9GZS9 [peroxisome] + pmet_HMR_7345 [Golgi apparatus] → keratan sulfate I biosynthesis, precursor 11 [Golgi apparatus] + PAP [Golgi apparatus]

13124. (No2) (HMR_7345No2)
   0.000534188 prot_Q8NCG5 [peroxisome] + pmet_HMR_7345 [Golgi apparatus] → keratan sulfate I biosynthesis, precursor 11 [Golgi apparatus] + PAP [Golgi apparatus]

13125. (No3) (HMR_7345No3)
   0.000534188 prot_Q9Y4C5 [peroxisome] + pmet_HMR_7345 [Golgi apparatus] → keratan sulfate I biosynthesis, precursor 11 [Golgi apparatus] + PAP [Golgi apparatus]

13126. (No4) (HMR_7345No4)
   0.000534188 prot_Q9GZX3 [peroxisome] + pmet_HMR_7345 [Golgi apparatus] → keratan sulfate I biosynthesis, precursor 11 [Golgi apparatus] + PAP [Golgi apparatus]

13127. (No1) (HMR_7346No1)
   5.46162e-08 prot_P15291 [peroxisome] + pmet_HMR_7346 [Golgi apparatus] → keratan sulfate I biosynthesis, precursor 12 [Golgi apparatus] + UDP [Golgi apparatus]

13128. (No2) (HMR_7346No2)
   5.46162e-08 prot_O60909 [peroxisome] + pmet_HMR_7346 [Golgi apparatus] → keratan sulfate I biosynthesis, precursor 12 [Golgi apparatus] + UDP [Golgi apparatus]

13129. (No3) (HMR_7346No3)
   5.46162e-08 prot_O43286 [peroxisome] + pmet_HMR_7346 [Golgi apparatus] → keratan sulfate I biosynthesis, precursor 12 [Golgi apparatus] + UDP [Golgi apparatus]

13130. (No4) (HMR_7346No4)
   5.46162e-08 prot_O60512 [peroxisome] + pmet_HMR_7346 [Golgi apparatus] → keratan sulfate I biosynthesis, precursor 12 [Golgi apparatus] + UDP [Golgi apparatus]

13131. (No1) (HMR_7347No1)
   0.000298686 prot_Q8NFL0 [peroxisome] + pmet_HMR_7347 [Golgi apparatus] → keratan sulfate I biosynthesis, precursor 13 [Golgi apparatus] + UDP [Golgi apparatus]

13132. (No2) (HMR_7347No2)
   0.136166 prot_Q9NY97 [peroxisome] + pmet_HMR_7347 [Golgi apparatus] → keratan sulfate I biosynthesis, precursor 13 [Golgi apparatus] + UDP [Golgi apparatus]

13133. (No3) (HMR_7347No3)
   0.000298686 prot_O43505 [peroxisome] + pmet_HMR_7347 [Golgi apparatus] → keratan sulfate I biosynthesis, precursor 13 [Golgi apparatus] + UDP [Golgi apparatus]

13134. (No4) (HMR_7347No4)
   0.000298686 prot_Q67FW5 [peroxisome] + pmet_HMR_7347 [Golgi apparatus] → keratan sulfate I biosynthesis, precursor 13 [Golgi apparatus] + UDP [Golgi apparatus]

13135. (No5) (HMR_7347No5)
   0.136166 prot_Q9C0J1 [peroxisome] + pmet_HMR_7347 [Golgi apparatus] → keratan sulfate I biosynthesis, precursor 13 [Golgi apparatus] + UDP [Golgi apparatus]

13136. (No6) (HMR_7347No6)
   6.29786 prot_Q9Y2A9 [peroxisome] + pmet_HMR_7347 [Golgi apparatus] → keratan sulfate I biosynthesis, precursor 13 [Golgi apparatus] + UDP [Golgi apparatus]

13137. (No1) (HMR_7348No1)
   0.000534188 prot_Q9GZS9 [peroxisome] + pmet_HMR_7348 [Golgi apparatus] → keratan sulfate I biosynthesis, precursor 14 [Golgi apparatus] + PAP [Golgi apparatus]

13138. (No2) (HMR_7348No2)
   0.000534188 prot_Q8NCG5 [peroxisome] + pmet_HMR_7348 [Golgi apparatus] → keratan sulfate I biosynthesis, precursor 14 [Golgi apparatus] + PAP [Golgi apparatus]

13139. (No3) (HMR_7348No3)
   0.000534188 prot_Q9Y4C5 [peroxisome] + pmet_HMR_7348 [Golgi apparatus] → keratan sulfate I biosynthesis, precursor 14 [Golgi apparatus] + PAP [Golgi apparatus]

13140. (No4) (HMR_7348No4)
   0.000534188 prot_Q9GZX3 [peroxisome] + pmet_HMR_7348 [Golgi apparatus] → keratan sulfate I biosynthesis, precursor 14 [Golgi apparatus] + PAP [Golgi apparatus]

13141. (No1) (HMR_7349No1)
   5.46162e-08 prot_P15291 [peroxisome] + pmet_HMR_7349 [Golgi apparatus] → keratan sulfate I biosynthesis, precursor 15 [Golgi apparatus] + UDP [Golgi apparatus]

13142. (No2) (HMR_7349No2)
   5.46162e-08 prot_O60909 [peroxisome] + pmet_HMR_7349 [Golgi apparatus] → keratan sulfate I biosynthesis, precursor 15 [Golgi apparatus] + UDP [Golgi apparatus]

13143. (No3) (HMR_7349No3)
   5.46162e-08 prot_O43286 [peroxisome] + pmet_HMR_7349 [Golgi apparatus] → keratan sulfate I biosynthesis, precursor 15 [Golgi apparatus] + UDP [Golgi apparatus]

13144. (No4) (HMR_7349No4)
   5.46162e-08 prot_O60512 [peroxisome] + pmet_HMR_7349 [Golgi apparatus] → keratan sulfate I biosynthesis, precursor 15 [Golgi apparatus] + UDP [Golgi apparatus]

13145. (No1) (HMR_7350No1)
   0.000298686 prot_Q8NFL0 [peroxisome] + pmet_HMR_7350 [Golgi apparatus] → keratan sulfate I biosynthesis, precursor 16 [Golgi apparatus] + UDP [Golgi apparatus]

13146. (No2) (HMR_7350No2)
   0.136166 prot_Q9NY97 [peroxisome] + pmet_HMR_7350 [Golgi apparatus] → keratan sulfate I biosynthesis, precursor 16 [Golgi apparatus] + UDP [Golgi apparatus]

13147. (No3) (HMR_7350No3)
   0.000298686 prot_O43505 [peroxisome] + pmet_HMR_7350 [Golgi apparatus] → keratan sulfate I biosynthesis, precursor 16 [Golgi apparatus] + UDP [Golgi apparatus]

13148. (No4) (HMR_7350No4)
   0.000298686 prot_Q67FW5 [peroxisome] + pmet_HMR_7350 [Golgi apparatus] → keratan sulfate I biosynthesis, precursor 16 [Golgi apparatus] + UDP [Golgi apparatus]

13149. (No5) (HMR_7350No5)
   0.136166 prot_Q9C0J1 [peroxisome] + pmet_HMR_7350 [Golgi apparatus] → keratan sulfate I biosynthesis, precursor 16 [Golgi apparatus] + UDP [Golgi apparatus]

13150. (No6) (HMR_7350No6)
   6.29786 prot_Q9Y2A9 [peroxisome] + pmet_HMR_7350 [Golgi apparatus] → keratan sulfate I biosynthesis, precursor 16 [Golgi apparatus] + UDP [Golgi apparatus]

13151. (No1) (HMR_7351No1)
   0.000534188 prot_Q9GZS9 [peroxisome] + pmet_HMR_7351 [Golgi apparatus] → keratan sulfate I biosynthesis, precursor 17 [Golgi apparatus] + PAP [Golgi apparatus]

13152. (No2) (HMR_7351No2)
   0.000534188 prot_Q8NCG5 [peroxisome] + pmet_HMR_7351 [Golgi apparatus] → keratan sulfate I biosynthesis, precursor 17 [Golgi apparatus] + PAP [Golgi apparatus]

13153. (No3) (HMR_7351No3)
   0.000534188 prot_Q9Y4C5 [peroxisome] + pmet_HMR_7351 [Golgi apparatus] → keratan sulfate I biosynthesis, precursor 17 [Golgi apparatus] + PAP [Golgi apparatus]

13154. (No4) (HMR_7351No4)
   0.000534188 prot_Q9GZX3 [peroxisome] + pmet_HMR_7351 [Golgi apparatus] → keratan sulfate I biosynthesis, precursor 17 [Golgi apparatus] + PAP [Golgi apparatus]

13155. (No1) (HMR_7352No1)
   5.46162e-08 prot_P15291 [peroxisome] + pmet_HMR_7352 [Golgi apparatus] → keratan sulfate I biosynthesis, precursor 18 [Golgi apparatus] + UDP [Golgi apparatus]

13156. (No2) (HMR_7352No2)
   5.46162e-08 prot_O60909 [peroxisome] + pmet_HMR_7352 [Golgi apparatus] → keratan sulfate I biosynthesis, precursor 18 [Golgi apparatus] + UDP [Golgi apparatus]

13157. (No3) (HMR_7352No3)
   5.46162e-08 prot_O43286 [peroxisome] + pmet_HMR_7352 [Golgi apparatus] → keratan sulfate I biosynthesis, precursor 18 [Golgi apparatus] + UDP [Golgi apparatus]

13158. (No4) (HMR_7352No4)
   5.46162e-08 prot_O60512 [peroxisome] + pmet_HMR_7352 [Golgi apparatus] → keratan sulfate I biosynthesis, precursor 18 [Golgi apparatus] + UDP [Golgi apparatus]

13159. (No1) (HMR_7353No1)
   0.000298686 prot_Q8NFL0 [peroxisome] + pmet_HMR_7353 [Golgi apparatus] → keratan sulfate I biosynthesis, precursor 19 [Golgi apparatus] + UDP [Golgi apparatus]

13160. (No2) (HMR_7353No2)
   0.136166 prot_Q9NY97 [peroxisome] + pmet_HMR_7353 [Golgi apparatus] → keratan sulfate I biosynthesis, precursor 19 [Golgi apparatus] + UDP [Golgi apparatus]

13161. (No3) (HMR_7353No3)
   0.000298686 prot_O43505 [peroxisome] + pmet_HMR_7353 [Golgi apparatus] → keratan sulfate I biosynthesis, precursor 19 [Golgi apparatus] + UDP [Golgi apparatus]

13162. (No4) (HMR_7353No4)
   0.000298686 prot_Q67FW5 [peroxisome] + pmet_HMR_7353 [Golgi apparatus] → keratan sulfate I biosynthesis, precursor 19 [Golgi apparatus] + UDP [Golgi apparatus]

13163. (No5) (HMR_7353No5)
   0.136166 prot_Q9C0J1 [peroxisome] + pmet_HMR_7353 [Golgi apparatus] → keratan sulfate I biosynthesis, precursor 19 [Golgi apparatus] + UDP [Golgi apparatus]

13164. (No6) (HMR_7353No6)
   6.29786 prot_Q9Y2A9 [peroxisome] + pmet_HMR_7353 [Golgi apparatus] → keratan sulfate I biosynthesis, precursor 19 [Golgi apparatus] + UDP [Golgi apparatus]

13165. (No1) (HMR_7354No1)
   0.000534188 prot_Q9GZS9 [peroxisome] + pmet_HMR_7354 [Golgi apparatus] → keratan sulfate I biosynthesis, precursor 20 [Golgi apparatus] + PAP [Golgi apparatus]

13166. (No2) (HMR_7354No2)
   0.000534188 prot_Q8NCG5 [peroxisome] + pmet_HMR_7354 [Golgi apparatus] → keratan sulfate I biosynthesis, precursor 20 [Golgi apparatus] + PAP [Golgi apparatus]

13167. (No3) (HMR_7354No3)
   0.000534188 prot_Q9Y4C5 [peroxisome] + pmet_HMR_7354 [Golgi apparatus] → keratan sulfate I biosynthesis, precursor 20 [Golgi apparatus] + PAP [Golgi apparatus]

13168. (No4) (HMR_7354No4)
   0.000534188 prot_Q9GZX3 [peroxisome] + pmet_HMR_7354 [Golgi apparatus] → keratan sulfate I biosynthesis, precursor 20 [Golgi apparatus] + PAP [Golgi apparatus]

13169. (No1) (HMR_7355No1)
   5.46162e-08 prot_P15291 [peroxisome] + pmet_HMR_7355 [Golgi apparatus] → keratan sulfate I biosynthesis, precursor 21 [Golgi apparatus] + UDP [Golgi apparatus]

13170. (No2) (HMR_7355No2)
   5.46162e-08 prot_O60909 [peroxisome] + pmet_HMR_7355 [Golgi apparatus] → keratan sulfate I biosynthesis, precursor 21 [Golgi apparatus] + UDP [Golgi apparatus]

13171. (No3) (HMR_7355No3)
   5.46162e-08 prot_O43286 [peroxisome] + pmet_HMR_7355 [Golgi apparatus] → keratan sulfate I biosynthesis, precursor 21 [Golgi apparatus] + UDP [Golgi apparatus]

13172. (No4) (HMR_7355No4)
   5.46162e-08 prot_O60512 [peroxisome] + pmet_HMR_7355 [Golgi apparatus] → keratan sulfate I biosynthesis, precursor 21 [Golgi apparatus] + UDP [Golgi apparatus]

13173. (No1) (HMR_7356No1)
   0.000298686 prot_Q8NFL0 [peroxisome] + pmet_HMR_7356 [Golgi apparatus] → keratan sulfate I biosynthesis, precursor 22 [Golgi apparatus] + UDP [Golgi apparatus]

13174. (No2) (HMR_7356No2)
   0.136166 prot_Q9NY97 [peroxisome] + pmet_HMR_7356 [Golgi apparatus] → keratan sulfate I biosynthesis, precursor 22 [Golgi apparatus] + UDP [Golgi apparatus]

13175. (No3) (HMR_7356No3)
   0.000298686 prot_O43505 [peroxisome] + pmet_HMR_7356 [Golgi apparatus] → keratan sulfate I biosynthesis, precursor 22 [Golgi apparatus] + UDP [Golgi apparatus]

13176. (No4) (HMR_7356No4)
   0.000298686 prot_Q67FW5 [peroxisome] + pmet_HMR_7356 [Golgi apparatus] → keratan sulfate I biosynthesis, precursor 22 [Golgi apparatus] + UDP [Golgi apparatus]

13177. (No5) (HMR_7356No5)
   0.136166 prot_Q9C0J1 [peroxisome] + pmet_HMR_7356 [Golgi apparatus] → keratan sulfate I biosynthesis, precursor 22 [Golgi apparatus] + UDP [Golgi apparatus]

13178. (No6) (HMR_7356No6)
   6.29786 prot_Q9Y2A9 [peroxisome] + pmet_HMR_7356 [Golgi apparatus] → keratan sulfate I biosynthesis, precursor 22 [Golgi apparatus] + UDP [Golgi apparatus]

13179. (No1) (HMR_7357No1)
   0.000534188 prot_Q9GZS9 [peroxisome] + pmet_HMR_7357 [Golgi apparatus] → keratan sulfate I biosynthesis, precursor 23 [Golgi apparatus] + PAP [Golgi apparatus]

13180. (No2) (HMR_7357No2)
   0.000534188 prot_Q8NCG5 [peroxisome] + pmet_HMR_7357 [Golgi apparatus] → keratan sulfate I biosynthesis, precursor 23 [Golgi apparatus] + PAP [Golgi apparatus]

13181. (No3) (HMR_7357No3)
   0.000534188 prot_Q9Y4C5 [peroxisome] + pmet_HMR_7357 [Golgi apparatus] → keratan sulfate I biosynthesis, precursor 23 [Golgi apparatus] + PAP [Golgi apparatus]

13182. (No4) (HMR_7357No4)
   0.000534188 prot_Q9GZX3 [peroxisome] + pmet_HMR_7357 [Golgi apparatus] → keratan sulfate I biosynthesis, precursor 23 [Golgi apparatus] + PAP [Golgi apparatus]

13183. (No1) (HMR_7358No1)
   5.46162e-08 prot_P15291 [peroxisome] + pmet_HMR_7358 [Golgi apparatus] → keratan sulfate I biosynthesis, precursor 24 [Golgi apparatus] + UDP [Golgi apparatus]

13184. (No2) (HMR_7358No2)
   5.46162e-08 prot_O60909 [peroxisome] + pmet_HMR_7358 [Golgi apparatus] → keratan sulfate I biosynthesis, precursor 24 [Golgi apparatus] + UDP [Golgi apparatus]

13185. (No3) (HMR_7358No3)
   5.46162e-08 prot_O43286 [peroxisome] + pmet_HMR_7358 [Golgi apparatus] → keratan sulfate I biosynthesis, precursor 24 [Golgi apparatus] + UDP [Golgi apparatus]

13186. (No4) (HMR_7358No4)
   5.46162e-08 prot_O60512 [peroxisome] + pmet_HMR_7358 [Golgi apparatus] → keratan sulfate I biosynthesis, precursor 24 [Golgi apparatus] + UDP [Golgi apparatus]

13187. (No1) (HMR_7359No1)
   0.000298686 prot_Q8NFL0 [peroxisome] + pmet_HMR_7359 [Golgi apparatus] → keratan sulfate I biosynthesis, precursor 25 [Golgi apparatus] + UDP [Golgi apparatus]

13188. (No2) (HMR_7359No2)
   0.136166 prot_Q9NY97 [peroxisome] + pmet_HMR_7359 [Golgi apparatus] → keratan sulfate I biosynthesis, precursor 25 [Golgi apparatus] + UDP [Golgi apparatus]

13189. (No3) (HMR_7359No3)
   0.000298686 prot_O43505 [peroxisome] + pmet_HMR_7359 [Golgi apparatus] → keratan sulfate I biosynthesis, precursor 25 [Golgi apparatus] + UDP [Golgi apparatus]

13190. (No4) (HMR_7359No4)
   0.000298686 prot_Q67FW5 [peroxisome] + pmet_HMR_7359 [Golgi apparatus] → keratan sulfate I biosynthesis, precursor 25 [Golgi apparatus] + UDP [Golgi apparatus]

13191. (No5) (HMR_7359No5)
   0.136166 prot_Q9C0J1 [peroxisome] + pmet_HMR_7359 [Golgi apparatus] → keratan sulfate I biosynthesis, precursor 25 [Golgi apparatus] + UDP [Golgi apparatus]

13192. (No6) (HMR_7359No6)
   6.29786 prot_Q9Y2A9 [peroxisome] + pmet_HMR_7359 [Golgi apparatus] → keratan sulfate I biosynthesis, precursor 25 [Golgi apparatus] + UDP [Golgi apparatus]